AGORA2 Salmonella enterica subsp enterica serovar Montevideo str CT 02035321: Purine catabolism
Organism: Salmonella enterica subsp enterica serovar Montevideo str CT 02035321
10 reactions and 11 genes.

1. 5aizc decarboxylase, EC 4.1.1.21
   5-amino-1-(5-phospho-D-ribosyl)imidazole-4-carboxylate + H+ → 5-amino-1-(5-phospho-D-ribosyl)imidazole + CO2  (cytosol)
   Genes: (SEEM5321_RS13440 and SEEM5321_RS13445) or SEEM5321_RS13440 or SEEM5321_RS13445

2. Adenosine Deaminase, EC 3.5.4.4
   Adenosine + H2O + H+ → Inosine + Ammonium  (cytosol)
   Genes: SEEM5321_RS05620

3. Purine-Nucleoside Phosphorylase (Inosine), EC 2.4.2.1, 2.4.2.15
   Inosine + phosphate ⇌ Hypoxanthine + alpha-D-Ribose 1-phosphate  (cytosol)
   Genes: SEEM5321_RS10740 or SEEM5321_RS16385

4. Purine-Nucleoside Phosphorylase (Deoxyinosine), EC 2.4.2.1, 2.4.2.4
   Deoxyinosine + phosphate ⇌ 2-Deoxy-D-ribose 1-phosphate + Hypoxanthine  (cytosol)
   Genes: SEEM5321_RS10740 or SEEM5321_RS16385

5. Purine-Nucleoside Phosphorylase (Deoxyadenosine), EC 2.4.2.1
   2-deoxyadenosine + phosphate ⇌ 2-Deoxy-D-ribose 1-phosphate + Adenine  (cytosol)
   Genes: SEEM5321_RS10740 or SEEM5321_RS16385

6. Purine-Nucleoside Phosphorylase (Deoxyguanosine), EC 2.4.2.1, 2.4.2.4
   Deoxyguanosine + phosphate ⇌ 2-Deoxy-D-ribose 1-phosphate + Guanine  (cytosol)
   Genes: SEEM5321_RS10740 or SEEM5321_RS16385

7. Purine-Nucleoside Phosphorylase (Guanosine), EC 2.4.2.1, 2.4.2.15
   Guanosine + phosphate ⇌ Guanine + alpha-D-Ribose 1-phosphate  (cytosol)
   Genes: SEEM5321_RS10740 or SEEM5321_RS16385

8. adenosine hydrolase, EC 3.2.2.8
   Adenosine + H2O → Adenine + D-ribose  (cytosol)
   Genes: SEEM5321_RS11125

9. 5-Nucleotidase (IMP), EC 3.1.3.5, 3.1.3.99
   H2O + IMP → Inosine + phosphate  (cytosol)
   Genes: SEEM5321_RS11035 or SEEM5321_RS13340 or SEEM5321_RS21150

10. Xanthine phosphoribosyltransferase, reversible, EC 2.4.2.22, 2.4.2.8
   Diphosphate + Xanthosine 5-phosphate ⇌ 5-Phospho-alpha-D-ribose 1-diphosphate + Xanthine  (cytosol)
   Genes: SEEM5321_RS11715 or SEEM5321_RS12520